SRR22360817_bin.7 (ParkinsonLab/Chicken_microbiome): limonene degradation IV (anaerobic)
Organism: an organism or community that the file does not name
25 reactions and 1 gene.

reaction | equation | compartment | EC | gene rule | PMID
rxn00196_c0: 2,5-dioxopentanoate:NADP+ 5-oxidoreductase | H2O + NADP + 2,5-Dioxopentanoate ⇌ 2 H+ + NADPH + 2-Oxoglutarate | cytosol | 1.2.1.3, 1.1.1.70 | k141_193461_446_1726 | -
rxn00506_c0: Acetaldehyde:NAD+ oxidoreductase | H2O + NAD + Acetaldehyde → 2 H+ + NADH + Acetate | cytosol | 1.2.1.3, 1.1.1.70 | k141_193461_446_1726 | -
rxn00653_c0: 3-aminopropanal:NAD+ oxidoreductase | 2 H+ + NADH + beta-Alanine ⇌ H2O + NAD + 3-Aminopropanal | cytosol | 1.2.1.3, 1.1.1.70 | k141_193461_446_1726 | -
rxn01286_c0: D-Glyceraldehyde:NAD+ oxidoreductase | H2O + NAD + D-Glyceraldehyde → 2 H+ + NADH + Glycerate | cytosol | 1.2.1.3, 1.1.1.70 | k141_193461_446_1726 | -
rxn01459_c0: 4-Aminobutyraldehyde:NAD+ oxidoreductase | H2O + NADP + 4-Aminobutanal → 2 H+ + NADPH + GABA | cytosol | 1.2.1.3, 1.1.1.70 | k141_193461_446_1726 | -
rxn01851_c0: 4-aminobutanal:NAD+ 1-oxidoreductase | H2O + NAD + 4-Aminobutanal → 2 H+ + NADH + GABA | cytosol | 1.2.1.3, 1.1.1.70 | k141_193461_446_1726 | -
rxn01937_c0: Indole-3-acetaldehyde:NAD+ oxidoreductase | H2O + NAD + Indoleacetaldehyde ⇌ 2 H+ + NADH + Indoleacetate | cytosol | 1.2.1.3, 1.1.1.70 | k141_193461_446_1726 | -
rxn02106_c0: 2-Propyn-1-al:NAD+ oxidoreductase | H2O + NAD + 2-Propyn-1-al ⇌ 2 H+ + NADH + Propynoate | cytosol | 1.2.1.3, 1.1.1.70 | k141_193461_446_1726 | -
rxn02122_c0: D-Glucuronolactone:NAD+ oxidoreductase | 2 H2O + NAD + Glucurone → 3 H+ + NADH + D-Glucarate | cytosol | 1.2.1.3, 1.1.1.70 | k141_193461_446_1726 | -
rxn02350_c0: 4-Trimethylammoniobutanal:NAD+ 1-oxidoreductase | H2O + NAD + 4-Trimethylammoniobutanal ⇌ 2 H+ + NADH + gamma-butyrobetaine | cytosol | 1.2.1.3, 1.1.1.70 | k141_193461_446_1726 | -
rxn02364_c0: 3,4-Dihydroxyphenylacetaldehyde:NAD+ oxidoreductase | H2O + NAD + Protocatechuatealdehyde ⇌ 2 H+ + NADH + Homoprotocatechuate | cytosol | 1.2.1.3, 1.1.1.70 | k141_193461_446_1726 | -
rxn02729_c0: (S)-Methylmalonate semialdehyde:NAD+ oxidoreductase | H2O + NAD + 3-Oxo-2-methylpropanoate ⇌ 2 H+ + NADH + Methylmalonate | cytosol | 1.2.1.3, 1.1.1.70 | k141_193461_446_1726 | -
rxn02853_c0: Imidazole acetaldehyde:NAD+ oxidoreductase | H2O + NAD + Imidazole acetaldehyde ⇌ 2 H+ + NADH + 4-Imidazoleacetate | cytosol | 1.2.1.3, 1.1.1.70 | k141_193461_446_1726 | -
rxn03106_c0: 3alpha,7alpha-Dihydroxy-5beta-cholestan-26-al:NAD+ oxidoreductase | H2O + NAD + 3alpha,7alpha-Dihydroxy-5beta-cholestan-26-al ⇌ 2 H+ + NADH + 3alpha,7alpha-Dihydroxy-5beta-cholestanate | cytosol | 1.2.1.3, 1.1.1.70 | k141_193461_446_1726 | -
rxn03335_c0: 3,4-Dihydroxymandelaldehyde:NAD+ oxidoreductase | H2O + NAD + 3,4-Dihydroxymandelaldehyde ⇌ 2 H+ + NADH + Dihydroxymandelic acid | cytosol | 1.2.1.3, 1.1.1.70 | k141_193461_446_1726 | -
rxn03343_c0: 3-Methoxy-4-hydroxyphenylglycolaldehyde:NAD+ oxidoreductase | H2O + NAD + 3-Methoxy-4-hydroxyphenylglycolaldehyde ⇌ 2 H+ + NADH + Vanillylmandelic acid | cytosol | 1.2.1.3, 1.1.1.70 | k141_193461_446_1726 | -
rxn03354_c0: 5-Hydroxyindoleacetaldehyde:NAD+ oxidoreductase | H2O + NAD + 5-Hydroxyindoleacetaldehyde ⇌ 2 H+ + NADH + 5-Hydroxyindoleacetate | cytosol | 1.2.1.3, 1.1.1.70 | k141_193461_446_1726 | -
rxn03423_c0: N4-Acetylaminobutanal:NAD+ oxidoreductase | H2O + NAD + N4-Acetylaminobutanal ⇌ 2 H+ + NADH + 4-Acetamidobutanoate | cytosol | 1.2.1.3, 1.1.1.70 | k141_193461_446_1726 | -
rxn03598_c0: Chloroacetaldehyde:NAD+ oxidoreductase | H2O + NAD + 2-Chloroethanal ⇌ 2 H+ + NADH + Chloroacetic acid | cytosol | 1.2.1.3, 1.1.1.70 | k141_193461_446_1726 | -
rxn04234_c0: Aldehyde:NAD+ oxidoreductase | H2O + NAD + Perillaldehyde ⇌ 2 H+ + NADH + Perillic acid | cytosol | 1.2.1.3, 1.1.1.70 | k141_193461_446_1726 | -
rxn09975_c0: 1-octanal dehydrogenase (NAD+) | H2O + NAD + octanal ⇌ 2 H+ + NADH + octanoate | cytosol | 1.2.1.3, 1.1.1.70 | k141_193461_446_1726 | -
rxn19124_c0: fatty aldehyde dehydrogenase | H2O + NAD + 1-Octanal ⇌ 2 H+ + NADH + octanoate | cytosol | 1.2.1.3, 1.1.1.70 | k141_193461_446_1726 | -
rxn31363_c0: aldehyde dehydrogenase, putative / antiquitin, putative | H2O + NADP + Acetaldehyde → 2 H+ + NADPH + Acetate | cytosol | 1.2.1.3, 1.1.1.70 | k141_193461_446_1726 | -
rxn33160_c0: 3-Butyn-1-al:NAD+ oxidoreductase | H2O + NAD + 3-Butyn-1-al ⇌ 2 H+ + NADH + 3-Butynoate | cytosol | 1.2.1.3, 1.1.1.70 | k141_193461_446_1726 | -
rxn38862_c0: ALDEHYDE DEHYDROGENASE | H2O + NAD + 2-Oxopropanal → 2 H+ + NADH + Pyruvate | cytosol | 1.2.1.3, 1.1.1.70 | k141_193461_446_1726 | -